Pathway: Thiamine metabolism - Bifidobacterium longum BXY01
KEGG pathway blx00730
Organism: Bifidobacterium longum BXY01 (Prokaryotes > Bacteria > Actinomycetota > Bifidobacterium)
The steps and any description are KEGG's general ones. This genome's genes are matched to them by orthology.
Class: Metabolism > Metabolism of cofactors and vitamins

Thiamine salvage pathway, HMP/HET => TMP (module M00899, partly present)
(1) 5-(2-Hydroxyethyl)-4-methylthiazole => 4-Methyl-5-(2-phosphooxyethyl)thiazole. ATP + 5-(2-Hydroxyethyl)-4-methylthiazole <=> ADP + 4-Methyl-5-(2-phosphooxyethyl)thiazole (R04448, EC 2.7.1.50). Catalysed by hydroxyethylthiazole kinase: GS08_07010.
(2) New starting compound: 4-Amino-5-hydroxymethyl-2-methylpyrimidine => 4-Amino-2-methyl-5-(phosphooxymethyl)pyrimidine. ATP + 4-Amino-5-hydroxymethyl-2-methylpyrimidine <=> ADP + 4-Amino-2-methyl-5-(phosphooxymethyl)pyrimidine (R03471, EC 2.7.1.49). Catalysed by hydroxymethylpyrimidine/phosphomethylpyrimidine kinase: GS08_07025.
(3) 4-Amino-2-methyl-5-(phosphooxymethyl)pyrimidine => 4-Amino-5-hydroxymethyl-2-methylpyrimidine diphosphate. ATP + 4-Amino-2-methyl-5-(phosphooxymethyl)pyrimidine <=> ADP + 4-Amino-5-hydroxymethyl-2-methylpyrimidine diphosphate (R04509, EC 2.7.4.7). Catalysed by hydroxymethylpyrimidine/phosphomethylpyrimidine kinase: GS08_07025.
(4) 4-Amino-5-hydroxymethyl-2-methylpyrimidine diphosphate + 4-Methyl-5-(2-phosphooxyethyl)thiazole => Thiamin monophosphate. Reaction R03223. No gene is listed for this step.

Further reactions
- 1-Deoxy-D-xylulose 5-phosphate + Iminoglycine + Thiocarboxy-[sulfur-carrier protein] => 2-[(2R,5Z)-2-Carboxy-4-methylthiazol-5(2H)-ylidene]ethyl phosphate. 1-Deoxy-D-xylulose 5-phosphate + Iminoglycine + Thiocarboxy-[sulfur-carrier protein] <=> 2-[(2R,5Z)-2-Carboxy-4-methylthiazol-5(2H)-ylidene]ethyl phosphate + Sulfur-carrier protein + 2 H2O (R10247, EC 2.8.1.10). Catalysed by thiazole synthase: GS08_03355.
- Aminoimidazole ribotide => 4-Amino-2-methyl-5-(phosphooxymethyl)pyrimidine. Aminoimidazole ribotide + S-Adenosyl-L-methionine <=> 4-Amino-2-methyl-5-(phosphooxymethyl)pyrimidine + 5'-Deoxyadenosine + L-Methionine + Formate + CO (R03472, EC 4.1.99.17). Catalysed by phosphomethylpyrimidine synthase: GS08_07015.
- Thiamin monophosphate => Thiamine. Thiamin monophosphate + H2O <=> Thiamine + Orthophosphate (R02135, EC 3.1.3.1). Catalysed by alkaline phosphatase: GS08_00655.
- Thiamine => Thiamin diphosphate. ATP + Thiamine <=> AMP + Thiamin diphosphate (R00619, EC 2.7.6.2). Catalysed by thiamine pyrophosphokinase: GS08_06420.
- Thiamin diphosphate => Thiamin triphosphate. Thiamin diphosphate + ADP <=> Thiamin triphosphate + AMP (R11319, EC 2.7.4.3). Catalysed by adenylate kinase: GS08_08990.
- D-Glyceraldehyde 3-phosphate + Pyruvate => 1-Deoxy-D-xylulose 5-phosphate. Pyruvate + D-Glyceraldehyde 3-phosphate <=> 1-Deoxy-D-xylulose 5-phosphate + CO2 (R05636, EC 2.2.1.7). Catalysed by 1-deoxy-D-xylulose-5-phosphate synthase: GS08_02900.
- [Enzyme]-cysteine + L-Cysteine => [Enzyme]-S-sulfanylcysteine. [Enzyme]-cysteine + L-Cysteine <=> [Enzyme]-S-sulfanylcysteine + L-Alanine (R07460, EC 2.8.1.7). Catalysed by cysteine desulfurase: GS08_06360.
